Organism: Saccharomyces cerevisiae
Category: Metabolite Pathway / Metabolic

Description
The biosynthesis of cardiolipin (CL) begins in the endoplasmic reticulum. Glycerone phosphate interacts with an NADPH resulting in the release of NADP and glycerol 3-phosphate. Glycerol 3-phosphate reacts with glycerol-3-phosphate O-acyltransferase resulting in the release of 1-acyl-sn-glycerol 3-phosphate (lysophosphatidic acid or LysoPA). The resulting compound reacts with an acyl-CoA via lysophosphatidate acyltransferase, resulting in the release of a phosphatidic acid (PA or 1,2-diacyl-sn-glycerol 3-phosphate). Phosphatidic acid is transported to the mitochondrial outer membrane. Once in, it gets transported into the mitochondrial inner membrane. The phosphatidic acid reacts with cytidine triphosphate through a phosphatidate cytidyltransferase resulting in the release of a CDP-diacylglycerol (CDP-DG). The resulting compound reacts with a glycerol 3-phosphate through a CDP-diacylglycerol-glycerol-3-phosphate 3-phosphatidyltransferase resulting in the release of cytidine monophosphate and phosphatidylglycerophosphate (PGP). PGP reacts with phosphatidylglycerophosphatase GEP4 resulting in the release of phosphatidylglycerol (PG). PG reacts with a CDP-DG through a cardiolipin synthase resulting in the release of CL and cytidine monophosphate. Cardiolipin remodelling begins with the removal of an acyl chain to form 1-monolysocardiolipin (1-MLCL) via the lipase Cld1p. This is followed by the enzyme Taz1p transferring an acyl chain from a phospholipid (e.g. phosphatidylcholine) to reform cardiolipin.

Proteins
Glycerol-3-phosphate O-acyltransferase 2 (GPT2, P36148); Glycerol-3-phosphate O-acyltransferase 1 (SCT1, P32784); acyl-CoA:lyso-phospholipid acyltransferase (ALE1, Q08548); Probable 1-acyl-sn-glycerol-3-phosphate acyltransferase (SLC1, P33333); Lipase 4 (TGL4, P36165); Lysophosphatidic acid:oleoyl-CoA acyltransferase 1 (LOA1, Q06508); Lipase 5 (TGL5, Q12043); CDP-diacylglycerol--glycerol-3-phosphate 3-phosphatidyltransferase (PGS1, P25578); Phosphatidate cytidylyltransferase, mitochondrial (TAM41, P53230); Phosphatidylglycerophosphatase GEP4, mitochondrial (GEP4, P38812); Protein UPS1, mitochondrial (UPS1, Q05776); Mitochondrial distribution and morphology protein 34 (MDM34, P53083); Phosphatidate cytidylyltransferase (CDS1, P38221); Mitochondrial distribution and morphology protein 35 (MDM35, O60200); Maintenance of mitochondrial morphology protein 1 (MMM1, P41800); Mitochondrial distribution and morphology protein 10 (MDM10, P18409); Mitochondrial distribution and morphology protein 12 (MDM12, Q92328); Cardiolipin synthase (CMP-forming) (CRD1, Q07560); lipase Cldp1 (CENPK1137D_3078, N1P9W4); transacylase Taz1p (CENPK1137D_1833, N1NWI7)

Metabolites
(2E)-Hexadecenoyl-CoA; 1-MLCL(0:0/16:0/16:0/16:0); 1-palmitoylglycerol 3-phosphate; 2-MLCL(16:0/16:0/16:0/0:0); CDP-DG(12:0/14:1(9Z)); CDP-DG(14:1(11Z)/26:0); CL(12:0/14:1(9Z)/14:1(11Z)/26:0); Coenzyme A; Cytidine monophosphate; Cytidine triphosphate; Glycerol 3-phosphate; Glycerone phosphate; Hydrogen Ion; NADP; NADPH; PA(12:0/14:1(9Z)); PG(16:0/16:0); PGP(16:0/16:0); Palmityl-CoA; Phosphate; Pyrophosphate; Water

Reactions
1. Hydrogen Ion + Glycerone phosphate + NADPH => NADP + Glycerol 3-phosphate
2. (2E)-Hexadecenoyl-CoA + Glycerol 3-phosphate => Coenzyme A + 1-palmitoylglycerol 3-phosphate; catalyst: Glycerol-3-phosphate O-acyltransferase (GPT2, SCT1)
3. Palmityl-CoA + 1-palmitoylglycerol 3-phosphate => Coenzyme A + PA(12:0/14:1(9Z)); catalyst: oleoyl-CoA: lysophosphatidate acyltransferase (LOA1, ALE1, TGL4, SLC1, TGL5)
4. Transport: PA(12:0/14:1(9Z)) [Mitochondrial Outer Membrane] => PA(12:0/14:1(9Z)) [Inner Membrane]; transporter: Ups1/Mdm35p heterodimer (UPS1, MDM35)
5. Transport: PA(12:0/14:1(9Z)) [Endoplasmic Reticulum] => PA(12:0/14:1(9Z)) [Mitochondrial Outer Membrane]; transporter: ERMES COMPLEX (MMM1, MDM12, MDM10, MDM34)
6. PA(12:0/14:1(9Z)) + Cytidine triphosphate + Hydrogen Ion => CDP-DG(12:0/14:1(9Z)) + Pyrophosphate; catalyst: Phosphatidate cytidylyltransferase (CDS1, TAM41); EC 2.7.7.41
7. CDP-DG(12:0/14:1(9Z)) + Glycerol 3-phosphate => Cytidine monophosphate + PGP(16:0/16:0) + Hydrogen Ion; catalyst: CDP-diacylglycerol--glycerol-3-phosphate 3-phosphatidyltransferase (PGS1); EC 2.7.8.5
8. Water + PGP(16:0/16:0) => PG(16:0/16:0) + Phosphate; catalyst: Phosphatidylglycerophosphatase GEP4, mitochondrial (GEP4); EC 3.1.3.27
9. PG(16:0/16:0) + CDP-DG(14:1(11Z)/26:0) => Cytidine monophosphate + CL(12:0/14:1(9Z)/14:1(11Z)/26:0) + Hydrogen Ion; catalyst: Cardiolipin synthase (CMP-forming) (CRD1); EC 2.7.8.41
10. CL(12:0/14:1(9Z)/14:1(11Z)/26:0) => CL(12:0/14:1(9Z)/14:1(11Z)/26:0) (the change is not specified)
11. CL(12:0/14:1(9Z)/14:1(11Z)/26:0) => 1-MLCL(0:0/16:0/16:0/16:0); catalyst: lipase Cldp1 (CENPK1137D_3078)
12. 1-MLCL(0:0/16:0/16:0/16:0) => 2-MLCL(16:0/16:0/16:0/0:0)
13. 2-MLCL(16:0/16:0/16:0/0:0) => 2-MLCL(16:0/16:0/16:0/0:0) (the change is not specified)
14. 2-MLCL(16:0/16:0/16:0/0:0) => CL(12:0/14:1(9Z)/14:1(11Z)/26:0); catalyst: transacylase Taz1p (CENPK1137D_1833)

References
PMID 8196651, PMID 7961476, PMID 15210723, PMID 7476212, PMID 8789261, PMID 9169874, PMID 11544256, PMID 8196765, PMID 24374639, PMID 7608137, PMID 1332308, PMID 8972579, PMID 8203164

Pathway: Cardiolipin Biosynthesis CL(12:0/14:1(9Z)/14:1(11Z)/26:0) (SMP0005791, PW006589)